Cardiolipin Biosynthesis CL(a-13:0/18:2(9Z,11Z)/i-12:0/i-22:0)[rac] (SMP0587990)

Organism: Rattus norvegicus
Category: Metabolite Pathway / Metabolic
Propagated by homology from SMP0352450

Description:
Cardiolipin (CL) is an important component of the inner mitochondrial membrane where it constitutes about 20% of the total lipid composition. It is essential for the optimal function of numerous enzymes that are involved in mitochondrial energy metabolism (Wikipedia). Cardiolipin biosynthesis occurs mainly in the mitochondria, but there also exists an alternative synthesis route for CDP-diacylglycerol that takes place in the endoplasmic reticulum. This second route may supplement this pathway. All membrane-localized enzymes are coloured dark green in the image. First, dihydroxyacetone phosphate (or glycerone phosphate) from glycolysis is used by the cytosolic enzyme glycerol-3-phosphate dehydrogenase [NAD(+)] to synthesize sn-glycerol 3-phosphate. Second, the mitochondrial outer membrane enzyme glycerol-3-phosphate acyltransferase esterifies an acyl-group to the sn-1 position of sn-glycerol 3-phosphate to form 1-acyl-sn-glycerol 3-phosphate (lysophosphatidic acid or LPA). Third, the enzyme 1-acyl-sn-glycerol-3-phosphate acyltransferase converts LPA into phosphatidic acid (PA or 1,2-diacyl-sn-glycerol 3-phosphate) by esterifying an acyl-group to the sn-2 position of the glycerol backbone. PA is then transferred to the inner mitochondrial membrane to continue cardiolipin synthesis. Fourth, magnesium-dependent phosphatidate cytidylyltransferase catalyzes the conversion of PA into CDP-diacylglycerol. Fifth, CDP-diacylglycerol--glycerol-3-phosphate 3-phosphatidyltransferase synthesizes phosphatidylglycerophosphate (PGP). Sixth, phosphatidylglycerophosphatase and protein-tyrosine phosphatase dephosphorylates PGP to form phosphatidylglycerol (PG). Last, cardiolipin synthase catalyzes the synthesis of cardiolipin by transferring a phosphatidyl group from a second CDP-diacylglycerol to PG. It requires a divalent metal cation cofactor.

Proteins:
Glycerol-3-phosphate dehydrogenase [NAD(+)], cytoplasmic (Gpd1, Q5I0F4); Phosphatidate cytidylyltransferase 2 (Cds2, Q91XU8); Phosphatidylglycerophosphatase and protein-tyrosine phosphatase 1 (Ptpmt1, P0C089); Glycerol-3-phosphate acyltransferase; 1-Acyl-sn-glycerol-3-phosphate acyltransferase epsilon; CDP-diacylglycerol--glycerol-3-phosphate 3-phosphatidyltransferase, mitochondrial; Cardiolipin synthase

Genes in the diagram:
Gpd1l, Gpat2, Agpat3, Pgs1, Crls1

Metabolites:
(9Z,11Z)-Octadecadienoyl-CoA; Anteisotridecanoyl-CoA; CDP-DG(a-13:0/18:2(9Z,11Z)); CDP-DG(i-12:0/i-22:0); Coenzyme A; Cytidine monophosphate; Cytidine triphosphate; Dihydroxyacetone phosphate; Glycerol 3-phosphate; Hydrogen Ion; LysoPA(a-13:0/0:0); NAD; NADH; PA(a-13:0/18:2(9Z,11Z)); PG(16:0/16:0); PGP(a-13:0/18:2(9Z,11Z)); Phosphate; Pyrophosphate; Water

Reactions among these elements:
1. Dihydroxyacetone phosphate + NADH => Glycerol 3-phosphate + NAD; catalyst: Glycerol-3-phosphate dehydrogenase [NAD(+)], cytoplasmic
2. Anteisotridecanoyl-CoA + Glycerol 3-phosphate => Coenzyme A + LysoPA(a-13:0/0:0); catalyst: Glycerol-3-phosphate acyltransferase
3. LysoPA(a-13:0/0:0) + (9Z,11Z)-Octadecadienoyl-CoA => PA(a-13:0/18:2(9Z,11Z)) + Coenzyme A; catalyst: 1-Acyl-sn-glycerol-3-phosphate acyltransferase epsilon
4. Cytidine triphosphate + PA(a-13:0/18:2(9Z,11Z)) => Pyrophosphate + CDP-DG(a-13:0/18:2(9Z,11Z)); catalyst: Phosphatidate cytidylyltransferase 2
5. CDP-DG(a-13:0/18:2(9Z,11Z)) + Glycerol 3-phosphate => PGP(a-13:0/18:2(9Z,11Z)) + Cytidine monophosphate; catalyst: CDP-diacylglycerol--glycerol-3-phosphate 3-phosphatidyltransferase, mitochondrial

References:
PMID 15057822, PMID 22673903, PMID 15489334, PMID 15632090